Fatty acid activation (endoplasmic reticular) in Homo sapiens (part 4 of 4)
Subsystem of ecModel_batch (SysBioChalmers/EnzymeConstrained_humanModels), a genome-scale metabolic model of Homo sapiens. It holds 656 reactions and 6 genes.

reaction | equation | compartment | EC | gene rule | PMID
(No3) | 0.0095785 prot_O14975 [extracellular] + pmet_HMR_2987 [endoplasmic reticulum] → (6Z,9Z,12Z,15Z,18Z,21Z)-tetracosahexaenoyl-CoA [endoplasmic reticulum] + AMP [endoplasmic reticulum] + PPi [endoplasmic reticulum] | several | - | SLC27A2 | -
(No4) | 0.0095785 prot_P33121 [extracellular] + pmet_HMR_2987 [endoplasmic reticulum] → (6Z,9Z,12Z,15Z,18Z,21Z)-tetracosahexaenoyl-CoA [endoplasmic reticulum] + AMP [endoplasmic reticulum] + PPi [endoplasmic reticulum] | several | - | ACSL1 | -
(No5) | 0.0095785 prot_Q9ULC5 [extracellular] + pmet_HMR_2987 [endoplasmic reticulum] → (6Z,9Z,12Z,15Z,18Z,21Z)-tetracosahexaenoyl-CoA [endoplasmic reticulum] + AMP [endoplasmic reticulum] + PPi [endoplasmic reticulum] | several | - | ACSL5 | -
(arm) | (4Z,7Z,10Z,13Z,16Z,19Z)-docosahexaenoyl-CoA + AMP + PPi → pmet_HMR_2988 | endoplasmic reticulum | - | ACSL4 or ACSL3 or SLC27A2 or ACSL1 or ACSL5 | -
(No1) | 0.00023148 prot_O60488 [extracellular] + pmet_HMR_2988 [endoplasmic reticulum] → ATP [endoplasmic reticulum] + CoA [endoplasmic reticulum] + DHA [endoplasmic reticulum] | several | - | ACSL4 | -
(reversible) (arm) | ATP + CoA + DHA → pmet_HMR_2988_REV | endoplasmic reticulum | - | ACSL4 or ACSL3 or SLC27A2 or ACSL1 or ACSL5 | -
(reversible) (No1) | 0.0095785 prot_O60488 [extracellular] + pmet_HMR_2988_REV [endoplasmic reticulum] → (4Z,7Z,10Z,13Z,16Z,19Z)-docosahexaenoyl-CoA [endoplasmic reticulum] + AMP [endoplasmic reticulum] + PPi [endoplasmic reticulum] | several | - | ACSL4 | -
(reversible) (No2) | 0.0095785 prot_O95573 [extracellular] + pmet_HMR_2988_REV [endoplasmic reticulum] → (4Z,7Z,10Z,13Z,16Z,19Z)-docosahexaenoyl-CoA [endoplasmic reticulum] + AMP [endoplasmic reticulum] + PPi [endoplasmic reticulum] | several | - | ACSL3 | -
(reversible) (No3) | 0.0095785 prot_O14975 [extracellular] + pmet_HMR_2988_REV [endoplasmic reticulum] → (4Z,7Z,10Z,13Z,16Z,19Z)-docosahexaenoyl-CoA [endoplasmic reticulum] + AMP [endoplasmic reticulum] + PPi [endoplasmic reticulum] | several | - | SLC27A2 | -
(reversible) (No4) | 0.0095785 prot_P33121 [extracellular] + pmet_HMR_2988_REV [endoplasmic reticulum] → (4Z,7Z,10Z,13Z,16Z,19Z)-docosahexaenoyl-CoA [endoplasmic reticulum] + AMP [endoplasmic reticulum] + PPi [endoplasmic reticulum] | several | - | ACSL1 | -
(reversible) (No5) | 0.0095785 prot_Q9ULC5 [extracellular] + pmet_HMR_2988_REV [endoplasmic reticulum] → (4Z,7Z,10Z,13Z,16Z,19Z)-docosahexaenoyl-CoA [endoplasmic reticulum] + AMP [endoplasmic reticulum] + PPi [endoplasmic reticulum] | several | - | ACSL5 | -
(No2) | 0.00023148 prot_O95573 [extracellular] + pmet_HMR_2988 [endoplasmic reticulum] → ATP [endoplasmic reticulum] + CoA [endoplasmic reticulum] + DHA [endoplasmic reticulum] | several | - | ACSL3 | -
(No3) | 0.00023148 prot_O14975 [extracellular] + pmet_HMR_2988 [endoplasmic reticulum] → ATP [endoplasmic reticulum] + CoA [endoplasmic reticulum] + DHA [endoplasmic reticulum] | several | - | SLC27A2 | -
(No4) | 0.00023148 prot_P33121 [extracellular] + pmet_HMR_2988 [endoplasmic reticulum] → ATP [endoplasmic reticulum] + CoA [endoplasmic reticulum] + DHA [endoplasmic reticulum] | several | - | ACSL1 | -
(No5) | 0.00023148 prot_Q9ULC5 [extracellular] + pmet_HMR_2988 [endoplasmic reticulum] → ATP [endoplasmic reticulum] + CoA [endoplasmic reticulum] + DHA [endoplasmic reticulum] | several | - | ACSL5 | -
(arm) | (11Z,14Z,17Z)-eicosatrienoic acid + ATP + CoA → pmet_HMR_2989 | endoplasmic reticulum | - | ACSL4 or ACSL3 or SLC27A2 or ACSL1 or ACSL5 | -
(No1) | 0.0095785 prot_O60488 [extracellular] + pmet_HMR_2989 [endoplasmic reticulum] → (11Z,14Z,17Z)-eicosatrienoyl-CoA [endoplasmic reticulum] + AMP [endoplasmic reticulum] + PPi [endoplasmic reticulum] | several | - | ACSL4 | -
(reversible) (arm) | (11Z,14Z,17Z)-eicosatrienoyl-CoA + AMP + PPi → pmet_HMR_2989_REV | endoplasmic reticulum | - | ACSL4 or ACSL3 or SLC27A2 or ACSL1 or ACSL5 | -
(reversible) (No1) | 0.00023148 prot_O60488 [extracellular] + pmet_HMR_2989_REV [endoplasmic reticulum] → (11Z,14Z,17Z)-eicosatrienoic acid [endoplasmic reticulum] + ATP [endoplasmic reticulum] + CoA [endoplasmic reticulum] | several | - | ACSL4 | -
(reversible) (No2) | 0.00023148 prot_O95573 [extracellular] + pmet_HMR_2989_REV [endoplasmic reticulum] → (11Z,14Z,17Z)-eicosatrienoic acid [endoplasmic reticulum] + ATP [endoplasmic reticulum] + CoA [endoplasmic reticulum] | several | - | ACSL3 | -
(reversible) (No3) | 0.00023148 prot_O14975 [extracellular] + pmet_HMR_2989_REV [endoplasmic reticulum] → (11Z,14Z,17Z)-eicosatrienoic acid [endoplasmic reticulum] + ATP [endoplasmic reticulum] + CoA [endoplasmic reticulum] | several | - | SLC27A2 | -
(reversible) (No4) | 0.00023148 prot_P33121 [extracellular] + pmet_HMR_2989_REV [endoplasmic reticulum] → (11Z,14Z,17Z)-eicosatrienoic acid [endoplasmic reticulum] + ATP [endoplasmic reticulum] + CoA [endoplasmic reticulum] | several | - | ACSL1 | -
(reversible) (No5) | 0.00023148 prot_Q9ULC5 [extracellular] + pmet_HMR_2989_REV [endoplasmic reticulum] → (11Z,14Z,17Z)-eicosatrienoic acid [endoplasmic reticulum] + ATP [endoplasmic reticulum] + CoA [endoplasmic reticulum] | several | - | ACSL5 | -
(No2) | 0.0095785 prot_O95573 [extracellular] + pmet_HMR_2989 [endoplasmic reticulum] → (11Z,14Z,17Z)-eicosatrienoyl-CoA [endoplasmic reticulum] + AMP [endoplasmic reticulum] + PPi [endoplasmic reticulum] | several | - | ACSL3 | -
(No3) | 0.0095785 prot_O14975 [extracellular] + pmet_HMR_2989 [endoplasmic reticulum] → (11Z,14Z,17Z)-eicosatrienoyl-CoA [endoplasmic reticulum] + AMP [endoplasmic reticulum] + PPi [endoplasmic reticulum] | several | - | SLC27A2 | -
(No4) | 0.0095785 prot_P33121 [extracellular] + pmet_HMR_2989 [endoplasmic reticulum] → (11Z,14Z,17Z)-eicosatrienoyl-CoA [endoplasmic reticulum] + AMP [endoplasmic reticulum] + PPi [endoplasmic reticulum] | several | - | ACSL1 | -
(No5) | 0.0095785 prot_Q9ULC5 [extracellular] + pmet_HMR_2989 [endoplasmic reticulum] → (11Z,14Z,17Z)-eicosatrienoyl-CoA [endoplasmic reticulum] + AMP [endoplasmic reticulum] + PPi [endoplasmic reticulum] | several | - | ACSL5 | -
(arm) | 13,16,19-docosatrienoic acid + ATP + CoA → pmet_HMR_2990 | endoplasmic reticulum | - | ACSL4 or ACSL3 or SLC27A2 or ACSL1 or ACSL5 | -
(No1) | 0.0095785 prot_O60488 [extracellular] + pmet_HMR_2990 [endoplasmic reticulum] → 13,16,19-docosatrienoyl-CoA [endoplasmic reticulum] + AMP [endoplasmic reticulum] + PPi [endoplasmic reticulum] | several | - | ACSL4 | -
(reversible) (arm) | 13,16,19-docosatrienoyl-CoA + AMP + PPi → pmet_HMR_2990_REV | endoplasmic reticulum | - | ACSL4 or ACSL3 or SLC27A2 or ACSL1 or ACSL5 | -
(reversible) (No1) | 0.00023148 prot_O60488 [extracellular] + pmet_HMR_2990_REV [endoplasmic reticulum] → 13,16,19-docosatrienoic acid [endoplasmic reticulum] + ATP [endoplasmic reticulum] + CoA [endoplasmic reticulum] | several | - | ACSL4 | -
(reversible) (No2) | 0.00023148 prot_O95573 [extracellular] + pmet_HMR_2990_REV [endoplasmic reticulum] → 13,16,19-docosatrienoic acid [endoplasmic reticulum] + ATP [endoplasmic reticulum] + CoA [endoplasmic reticulum] | several | - | ACSL3 | -
(reversible) (No3) | 0.00023148 prot_O14975 [extracellular] + pmet_HMR_2990_REV [endoplasmic reticulum] → 13,16,19-docosatrienoic acid [endoplasmic reticulum] + ATP [endoplasmic reticulum] + CoA [endoplasmic reticulum] | several | - | SLC27A2 | -
(reversible) (No4) | 0.00023148 prot_P33121 [extracellular] + pmet_HMR_2990_REV [endoplasmic reticulum] → 13,16,19-docosatrienoic acid [endoplasmic reticulum] + ATP [endoplasmic reticulum] + CoA [endoplasmic reticulum] | several | - | ACSL1 | -
(reversible) (No5) | 0.00023148 prot_Q9ULC5 [extracellular] + pmet_HMR_2990_REV [endoplasmic reticulum] → 13,16,19-docosatrienoic acid [endoplasmic reticulum] + ATP [endoplasmic reticulum] + CoA [endoplasmic reticulum] | several | - | ACSL5 | -
(No2) | 0.0095785 prot_O95573 [extracellular] + pmet_HMR_2990 [endoplasmic reticulum] → 13,16,19-docosatrienoyl-CoA [endoplasmic reticulum] + AMP [endoplasmic reticulum] + PPi [endoplasmic reticulum] | several | - | ACSL3 | -
(No3) | 0.0095785 prot_O14975 [extracellular] + pmet_HMR_2990 [endoplasmic reticulum] → 13,16,19-docosatrienoyl-CoA [endoplasmic reticulum] + AMP [endoplasmic reticulum] + PPi [endoplasmic reticulum] | several | - | SLC27A2 | -
(No4) | 0.0095785 prot_P33121 [extracellular] + pmet_HMR_2990 [endoplasmic reticulum] → 13,16,19-docosatrienoyl-CoA [endoplasmic reticulum] + AMP [endoplasmic reticulum] + PPi [endoplasmic reticulum] | several | - | ACSL1 | -
(No5) | 0.0095785 prot_Q9ULC5 [extracellular] + pmet_HMR_2990 [endoplasmic reticulum] → 13,16,19-docosatrienoyl-CoA [endoplasmic reticulum] + AMP [endoplasmic reticulum] + PPi [endoplasmic reticulum] | several | - | ACSL5 | -
(arm) | AMP + linoleoyl-CoA + PPi → pmet_HMR_2991 | endoplasmic reticulum | - | ACSL4 or ACSL3 or SLC27A2 or ACSL1 or ACSL5 | -
(No1) | 0.00023148 prot_O60488 [extracellular] + pmet_HMR_2991 [endoplasmic reticulum] → ATP [endoplasmic reticulum] + CoA [endoplasmic reticulum] + linoleate [endoplasmic reticulum] | several | - | ACSL4 | -
(reversible) (arm) | ATP + CoA + linoleate → pmet_HMR_2991_REV | endoplasmic reticulum | - | ACSL4 or ACSL3 or SLC27A2 or ACSL1 or ACSL5 | -
(reversible) (No1) | 0.0095785 prot_O60488 [extracellular] + pmet_HMR_2991_REV [endoplasmic reticulum] → AMP [endoplasmic reticulum] + linoleoyl-CoA [endoplasmic reticulum] + PPi [endoplasmic reticulum] | several | - | ACSL4 | -
(reversible) (No2) | 0.0095785 prot_O95573 [extracellular] + pmet_HMR_2991_REV [endoplasmic reticulum] → AMP [endoplasmic reticulum] + linoleoyl-CoA [endoplasmic reticulum] + PPi [endoplasmic reticulum] | several | - | ACSL3 | -
(reversible) (No3) | 0.0095785 prot_O14975 [extracellular] + pmet_HMR_2991_REV [endoplasmic reticulum] → AMP [endoplasmic reticulum] + linoleoyl-CoA [endoplasmic reticulum] + PPi [endoplasmic reticulum] | several | - | SLC27A2 | -
(reversible) (No4) | 0.0095785 prot_P33121 [extracellular] + pmet_HMR_2991_REV [endoplasmic reticulum] → AMP [endoplasmic reticulum] + linoleoyl-CoA [endoplasmic reticulum] + PPi [endoplasmic reticulum] | several | - | ACSL1 | -
(reversible) (No5) | 0.0095785 prot_Q9ULC5 [extracellular] + pmet_HMR_2991_REV [endoplasmic reticulum] → AMP [endoplasmic reticulum] + linoleoyl-CoA [endoplasmic reticulum] + PPi [endoplasmic reticulum] | several | - | ACSL5 | -
(No2) | 0.00023148 prot_O95573 [extracellular] + pmet_HMR_2991 [endoplasmic reticulum] → ATP [endoplasmic reticulum] + CoA [endoplasmic reticulum] + linoleate [endoplasmic reticulum] | several | - | ACSL3 | -
(No3) | 0.00023148 prot_O14975 [extracellular] + pmet_HMR_2991 [endoplasmic reticulum] → ATP [endoplasmic reticulum] + CoA [endoplasmic reticulum] + linoleate [endoplasmic reticulum] | several | - | SLC27A2 | -
(No4) | 0.00023148 prot_P33121 [extracellular] + pmet_HMR_2991 [endoplasmic reticulum] → ATP [endoplasmic reticulum] + CoA [endoplasmic reticulum] + linoleate [endoplasmic reticulum] | several | - | ACSL1 | -
(No5) | 0.00023148 prot_Q9ULC5 [extracellular] + pmet_HMR_2991 [endoplasmic reticulum] → ATP [endoplasmic reticulum] + CoA [endoplasmic reticulum] + linoleate [endoplasmic reticulum] | several | - | ACSL5 | -
(arm) | AMP + gamma-linolenoyl-CoA + PPi → pmet_HMR_2992 | endoplasmic reticulum | - | ACSL4 or ACSL3 or SLC27A2 or ACSL1 or ACSL5 | -
(No1) | 0.00023148 prot_O60488 [extracellular] + pmet_HMR_2992 [endoplasmic reticulum] → ATP [endoplasmic reticulum] + CoA [endoplasmic reticulum] + gamma-linolenate [endoplasmic reticulum] | several | - | ACSL4 | -
(reversible) (arm) | ATP + CoA + gamma-linolenate → pmet_HMR_2992_REV | endoplasmic reticulum | - | ACSL4 or ACSL3 or SLC27A2 or ACSL1 or ACSL5 | -
(reversible) (No1) | 0.0095785 prot_O60488 [extracellular] + pmet_HMR_2992_REV [endoplasmic reticulum] → AMP [endoplasmic reticulum] + gamma-linolenoyl-CoA [endoplasmic reticulum] + PPi [endoplasmic reticulum] | several | - | ACSL4 | -
(reversible) (No2) | 0.0095785 prot_O95573 [extracellular] + pmet_HMR_2992_REV [endoplasmic reticulum] → AMP [endoplasmic reticulum] + gamma-linolenoyl-CoA [endoplasmic reticulum] + PPi [endoplasmic reticulum] | several | - | ACSL3 | -
(reversible) (No3) | 0.0095785 prot_O14975 [extracellular] + pmet_HMR_2992_REV [endoplasmic reticulum] → AMP [endoplasmic reticulum] + gamma-linolenoyl-CoA [endoplasmic reticulum] + PPi [endoplasmic reticulum] | several | - | SLC27A2 | -
(reversible) (No4) | 0.0095785 prot_P33121 [extracellular] + pmet_HMR_2992_REV [endoplasmic reticulum] → AMP [endoplasmic reticulum] + gamma-linolenoyl-CoA [endoplasmic reticulum] + PPi [endoplasmic reticulum] | several | - | ACSL1 | -
(reversible) (No5) | 0.0095785 prot_Q9ULC5 [extracellular] + pmet_HMR_2992_REV [endoplasmic reticulum] → AMP [endoplasmic reticulum] + gamma-linolenoyl-CoA [endoplasmic reticulum] + PPi [endoplasmic reticulum] | several | - | ACSL5 | -
(No2) | 0.00023148 prot_O95573 [extracellular] + pmet_HMR_2992 [endoplasmic reticulum] → ATP [endoplasmic reticulum] + CoA [endoplasmic reticulum] + gamma-linolenate [endoplasmic reticulum] | several | - | ACSL3 | -
(No3) | 0.00023148 prot_O14975 [extracellular] + pmet_HMR_2992 [endoplasmic reticulum] → ATP [endoplasmic reticulum] + CoA [endoplasmic reticulum] + gamma-linolenate [endoplasmic reticulum] | several | - | SLC27A2 | -
(No4) | 0.00023148 prot_P33121 [extracellular] + pmet_HMR_2992 [endoplasmic reticulum] → ATP [endoplasmic reticulum] + CoA [endoplasmic reticulum] + gamma-linolenate [endoplasmic reticulum] | several | - | ACSL1 | -
(No5) | 0.00023148 prot_Q9ULC5 [extracellular] + pmet_HMR_2992 [endoplasmic reticulum] → ATP [endoplasmic reticulum] + CoA [endoplasmic reticulum] + gamma-linolenate [endoplasmic reticulum] | several | - | ACSL5 | -
(arm) | AMP + dihomo-gamma-linolenoyl-CoA + PPi → pmet_HMR_2994 | endoplasmic reticulum | - | ACSL4 or ACSL3 or SLC27A2 or ACSL1 or ACSL5 | -
(No1) | 0.00023148 prot_O60488 [extracellular] + pmet_HMR_2994 [endoplasmic reticulum] → ATP [endoplasmic reticulum] + CoA [endoplasmic reticulum] + dihomo-gamma-linolenate [endoplasmic reticulum] | several | - | ACSL4 | -
(reversible) (arm) | ATP + CoA + dihomo-gamma-linolenate → pmet_HMR_2994_REV | endoplasmic reticulum | - | ACSL4 or ACSL3 or SLC27A2 or ACSL1 or ACSL5 | -
(reversible) (No1) | 0.0095785 prot_O60488 [extracellular] + pmet_HMR_2994_REV [endoplasmic reticulum] → AMP [endoplasmic reticulum] + dihomo-gamma-linolenoyl-CoA [endoplasmic reticulum] + PPi [endoplasmic reticulum] | several | - | ACSL4 | -
(reversible) (No2) | 0.0095785 prot_O95573 [extracellular] + pmet_HMR_2994_REV [endoplasmic reticulum] → AMP [endoplasmic reticulum] + dihomo-gamma-linolenoyl-CoA [endoplasmic reticulum] + PPi [endoplasmic reticulum] | several | - | ACSL3 | -
(reversible) (No3) | 0.0095785 prot_O14975 [extracellular] + pmet_HMR_2994_REV [endoplasmic reticulum] → AMP [endoplasmic reticulum] + dihomo-gamma-linolenoyl-CoA [endoplasmic reticulum] + PPi [endoplasmic reticulum] | several | - | SLC27A2 | -
(reversible) (No4) | 0.0095785 prot_P33121 [extracellular] + pmet_HMR_2994_REV [endoplasmic reticulum] → AMP [endoplasmic reticulum] + dihomo-gamma-linolenoyl-CoA [endoplasmic reticulum] + PPi [endoplasmic reticulum] | several | - | ACSL1 | -
(reversible) (No5) | 0.0095785 prot_Q9ULC5 [extracellular] + pmet_HMR_2994_REV [endoplasmic reticulum] → AMP [endoplasmic reticulum] + dihomo-gamma-linolenoyl-CoA [endoplasmic reticulum] + PPi [endoplasmic reticulum] | several | - | ACSL5 | -
(No2) | 0.00023148 prot_O95573 [extracellular] + pmet_HMR_2994 [endoplasmic reticulum] → ATP [endoplasmic reticulum] + CoA [endoplasmic reticulum] + dihomo-gamma-linolenate [endoplasmic reticulum] | several | - | ACSL3 | -
(No3) | 0.00023148 prot_O14975 [extracellular] + pmet_HMR_2994 [endoplasmic reticulum] → ATP [endoplasmic reticulum] + CoA [endoplasmic reticulum] + dihomo-gamma-linolenate [endoplasmic reticulum] | several | - | SLC27A2 | -
(No4) | 0.00023148 prot_P33121 [extracellular] + pmet_HMR_2994 [endoplasmic reticulum] → ATP [endoplasmic reticulum] + CoA [endoplasmic reticulum] + dihomo-gamma-linolenate [endoplasmic reticulum] | several | - | ACSL1 | -
(No5) | 0.00023148 prot_Q9ULC5 [extracellular] + pmet_HMR_2994 [endoplasmic reticulum] → ATP [endoplasmic reticulum] + CoA [endoplasmic reticulum] + dihomo-gamma-linolenate [endoplasmic reticulum] | several | - | ACSL5 | -
(arm) | AMP + arachidonyl-CoA + PPi → pmet_HMR_2996 | endoplasmic reticulum | - | ACSL4 or ACSL3 or SLC27A2 or ACSL1 or ACSL5 | -
(No1) | 0.00023148 prot_O60488 [extracellular] + pmet_HMR_2996 [endoplasmic reticulum] → arachidonate [endoplasmic reticulum] + ATP [endoplasmic reticulum] + CoA [endoplasmic reticulum] | several | - | ACSL4 | -
(reversible) (arm) | arachidonate + ATP + CoA → pmet_HMR_2996_REV | endoplasmic reticulum | - | ACSL4 or ACSL3 or SLC27A2 or ACSL1 or ACSL5 | -
(reversible) (No1) | 0.0095785 prot_O60488 [extracellular] + pmet_HMR_2996_REV [endoplasmic reticulum] → AMP [endoplasmic reticulum] + arachidonyl-CoA [endoplasmic reticulum] + PPi [endoplasmic reticulum] | several | - | ACSL4 | -
(reversible) (No2) | 0.0095785 prot_O95573 [extracellular] + pmet_HMR_2996_REV [endoplasmic reticulum] → AMP [endoplasmic reticulum] + arachidonyl-CoA [endoplasmic reticulum] + PPi [endoplasmic reticulum] | several | - | ACSL3 | -
(reversible) (No3) | 0.0095785 prot_O14975 [extracellular] + pmet_HMR_2996_REV [endoplasmic reticulum] → AMP [endoplasmic reticulum] + arachidonyl-CoA [endoplasmic reticulum] + PPi [endoplasmic reticulum] | several | - | SLC27A2 | -
(reversible) (No4) | 0.0095785 prot_P33121 [extracellular] + pmet_HMR_2996_REV [endoplasmic reticulum] → AMP [endoplasmic reticulum] + arachidonyl-CoA [endoplasmic reticulum] + PPi [endoplasmic reticulum] | several | - | ACSL1 | -
(reversible) (No5) | 0.0095785 prot_Q9ULC5 [extracellular] + pmet_HMR_2996_REV [endoplasmic reticulum] → AMP [endoplasmic reticulum] + arachidonyl-CoA [endoplasmic reticulum] + PPi [endoplasmic reticulum] | several | - | ACSL5 | -
(No2) | 0.00023148 prot_O95573 [extracellular] + pmet_HMR_2996 [endoplasmic reticulum] → arachidonate [endoplasmic reticulum] + ATP [endoplasmic reticulum] + CoA [endoplasmic reticulum] | several | - | ACSL3 | -
(No3) | 0.00023148 prot_O14975 [extracellular] + pmet_HMR_2996 [endoplasmic reticulum] → arachidonate [endoplasmic reticulum] + ATP [endoplasmic reticulum] + CoA [endoplasmic reticulum] | several | - | SLC27A2 | -
(No4) | 0.00023148 prot_P33121 [extracellular] + pmet_HMR_2996 [endoplasmic reticulum] → arachidonate [endoplasmic reticulum] + ATP [endoplasmic reticulum] + CoA [endoplasmic reticulum] | several | - | ACSL1 | -
(No5) | 0.00023148 prot_Q9ULC5 [extracellular] + pmet_HMR_2996 [endoplasmic reticulum] → arachidonate [endoplasmic reticulum] + ATP [endoplasmic reticulum] + CoA [endoplasmic reticulum] | several | - | ACSL5 | -
(arm) | (7Z,10Z,13Z,16Z)-docosatetraenoyl-CoA + AMP + PPi → pmet_HMR_2998 | endoplasmic reticulum | - | ACSL4 or ACSL3 or SLC27A2 or ACSL1 or ACSL5 | -
(No1) | 0.00023148 prot_O60488 [extracellular] + pmet_HMR_2998 [endoplasmic reticulum] → adrenic acid [endoplasmic reticulum] + ATP [endoplasmic reticulum] + CoA [endoplasmic reticulum] | several | - | ACSL4 | -
(reversible) (arm) | adrenic acid + ATP + CoA → pmet_HMR_2998_REV | endoplasmic reticulum | - | ACSL4 or ACSL3 or SLC27A2 or ACSL1 or ACSL5 | -
(reversible) (No1) | 0.0095785 prot_O60488 [extracellular] + pmet_HMR_2998_REV [endoplasmic reticulum] → (7Z,10Z,13Z,16Z)-docosatetraenoyl-CoA [endoplasmic reticulum] + AMP [endoplasmic reticulum] + PPi [endoplasmic reticulum] | several | - | ACSL4 | -
(reversible) (No2) | 0.0095785 prot_O95573 [extracellular] + pmet_HMR_2998_REV [endoplasmic reticulum] → (7Z,10Z,13Z,16Z)-docosatetraenoyl-CoA [endoplasmic reticulum] + AMP [endoplasmic reticulum] + PPi [endoplasmic reticulum] | several | - | ACSL3 | -
(reversible) (No3) | 0.0095785 prot_O14975 [extracellular] + pmet_HMR_2998_REV [endoplasmic reticulum] → (7Z,10Z,13Z,16Z)-docosatetraenoyl-CoA [endoplasmic reticulum] + AMP [endoplasmic reticulum] + PPi [endoplasmic reticulum] | several | - | SLC27A2 | -
(reversible) (No4) | 0.0095785 prot_P33121 [extracellular] + pmet_HMR_2998_REV [endoplasmic reticulum] → (7Z,10Z,13Z,16Z)-docosatetraenoyl-CoA [endoplasmic reticulum] + AMP [endoplasmic reticulum] + PPi [endoplasmic reticulum] | several | - | ACSL1 | -
(reversible) (No5) | 0.0095785 prot_Q9ULC5 [extracellular] + pmet_HMR_2998_REV [endoplasmic reticulum] → (7Z,10Z,13Z,16Z)-docosatetraenoyl-CoA [endoplasmic reticulum] + AMP [endoplasmic reticulum] + PPi [endoplasmic reticulum] | several | - | ACSL5 | -
(No2) | 0.00023148 prot_O95573 [extracellular] + pmet_HMR_2998 [endoplasmic reticulum] → adrenic acid [endoplasmic reticulum] + ATP [endoplasmic reticulum] + CoA [endoplasmic reticulum] | several | - | ACSL3 | -
(No3) | 0.00023148 prot_O14975 [extracellular] + pmet_HMR_2998 [endoplasmic reticulum] → adrenic acid [endoplasmic reticulum] + ATP [endoplasmic reticulum] + CoA [endoplasmic reticulum] | several | - | SLC27A2 | -
(No4) | 0.00023148 prot_P33121 [extracellular] + pmet_HMR_2998 [endoplasmic reticulum] → adrenic acid [endoplasmic reticulum] + ATP [endoplasmic reticulum] + CoA [endoplasmic reticulum] | several | - | ACSL1 | -
(No5) | 0.00023148 prot_Q9ULC5 [extracellular] + pmet_HMR_2998 [endoplasmic reticulum] → adrenic acid [endoplasmic reticulum] + ATP [endoplasmic reticulum] + CoA [endoplasmic reticulum] | several | - | ACSL5 | -
(arm) | (9Z,12Z,15Z,18Z)-TTA + ATP + CoA → pmet_HMR_2999 | endoplasmic reticulum | - | ACSL4 or ACSL3 or SLC27A2 or ACSL1 or ACSL5 | -
(No1) | 0.0095785 prot_O60488 [extracellular] + pmet_HMR_2999 [endoplasmic reticulum] → (9Z,12Z,15Z,18Z)-tetracosatetraenoyl-CoA [endoplasmic reticulum] + AMP [endoplasmic reticulum] + PPi [endoplasmic reticulum] | several | - | ACSL4 | -
(reversible) (arm) | (9Z,12Z,15Z,18Z)-tetracosatetraenoyl-CoA + AMP + PPi → pmet_HMR_2999_REV | endoplasmic reticulum | - | ACSL4 or ACSL3 or SLC27A2 or ACSL1 or ACSL5 | -
(reversible) (No1) | 0.00023148 prot_O60488 [extracellular] + pmet_HMR_2999_REV [endoplasmic reticulum] → (9Z,12Z,15Z,18Z)-TTA [endoplasmic reticulum] + ATP [endoplasmic reticulum] + CoA [endoplasmic reticulum] | several | - | ACSL4 | -
(reversible) (No2) | 0.00023148 prot_O95573 [extracellular] + pmet_HMR_2999_REV [endoplasmic reticulum] → (9Z,12Z,15Z,18Z)-TTA [endoplasmic reticulum] + ATP [endoplasmic reticulum] + CoA [endoplasmic reticulum] | several | - | ACSL3 | -
(reversible) (No3) | 0.00023148 prot_O14975 [extracellular] + pmet_HMR_2999_REV [endoplasmic reticulum] → (9Z,12Z,15Z,18Z)-TTA [endoplasmic reticulum] + ATP [endoplasmic reticulum] + CoA [endoplasmic reticulum] | several | - | SLC27A2 | -
(reversible) (No4) | 0.00023148 prot_P33121 [extracellular] + pmet_HMR_2999_REV [endoplasmic reticulum] → (9Z,12Z,15Z,18Z)-TTA [endoplasmic reticulum] + ATP [endoplasmic reticulum] + CoA [endoplasmic reticulum] | several | - | ACSL1 | -
(reversible) (No5) | 0.00023148 prot_Q9ULC5 [extracellular] + pmet_HMR_2999_REV [endoplasmic reticulum] → (9Z,12Z,15Z,18Z)-TTA [endoplasmic reticulum] + ATP [endoplasmic reticulum] + CoA [endoplasmic reticulum] | several | - | ACSL5 | -
(No2) | 0.0095785 prot_O95573 [extracellular] + pmet_HMR_2999 [endoplasmic reticulum] → (9Z,12Z,15Z,18Z)-tetracosatetraenoyl-CoA [endoplasmic reticulum] + AMP [endoplasmic reticulum] + PPi [endoplasmic reticulum] | several | - | ACSL3 | -
(No3) | 0.0095785 prot_O14975 [extracellular] + pmet_HMR_2999 [endoplasmic reticulum] → (9Z,12Z,15Z,18Z)-tetracosatetraenoyl-CoA [endoplasmic reticulum] + AMP [endoplasmic reticulum] + PPi [endoplasmic reticulum] | several | - | SLC27A2 | -
(No4) | 0.0095785 prot_P33121 [extracellular] + pmet_HMR_2999 [endoplasmic reticulum] → (9Z,12Z,15Z,18Z)-tetracosatetraenoyl-CoA [endoplasmic reticulum] + AMP [endoplasmic reticulum] + PPi [endoplasmic reticulum] | several | - | ACSL1 | -
(No5) | 0.0095785 prot_Q9ULC5 [extracellular] + pmet_HMR_2999 [endoplasmic reticulum] → (9Z,12Z,15Z,18Z)-tetracosatetraenoyl-CoA [endoplasmic reticulum] + AMP [endoplasmic reticulum] + PPi [endoplasmic reticulum] | several | - | ACSL5 | -
(arm) | (6Z,9Z,12Z,15Z,18Z)-TPA + ATP + CoA → pmet_HMR_3000 | endoplasmic reticulum | - | ACSL4 or ACSL3 or SLC27A2 or ACSL1 or ACSL5 | -
(No1) | 0.0095785 prot_O60488 [extracellular] + pmet_HMR_3000 [endoplasmic reticulum] → (6Z,9Z,12Z,15Z,18Z)-tetracosapentaenoyl-CoA [endoplasmic reticulum] + AMP [endoplasmic reticulum] + PPi [endoplasmic reticulum] | several | - | ACSL4 | -
(reversible) (arm) | (6Z,9Z,12Z,15Z,18Z)-tetracosapentaenoyl-CoA + AMP + PPi → pmet_HMR_3000_REV | endoplasmic reticulum | - | ACSL4 or ACSL3 or SLC27A2 or ACSL1 or ACSL5 | -
(reversible) (No1) | 0.00023148 prot_O60488 [extracellular] + pmet_HMR_3000_REV [endoplasmic reticulum] → (6Z,9Z,12Z,15Z,18Z)-TPA [endoplasmic reticulum] + ATP [endoplasmic reticulum] + CoA [endoplasmic reticulum] | several | - | ACSL4 | -
(reversible) (No2) | 0.00023148 prot_O95573 [extracellular] + pmet_HMR_3000_REV [endoplasmic reticulum] → (6Z,9Z,12Z,15Z,18Z)-TPA [endoplasmic reticulum] + ATP [endoplasmic reticulum] + CoA [endoplasmic reticulum] | several | - | ACSL3 | -
(reversible) (No3) | 0.00023148 prot_O14975 [extracellular] + pmet_HMR_3000_REV [endoplasmic reticulum] → (6Z,9Z,12Z,15Z,18Z)-TPA [endoplasmic reticulum] + ATP [endoplasmic reticulum] + CoA [endoplasmic reticulum] | several | - | SLC27A2 | -
(reversible) (No4) | 0.00023148 prot_P33121 [extracellular] + pmet_HMR_3000_REV [endoplasmic reticulum] → (6Z,9Z,12Z,15Z,18Z)-TPA [endoplasmic reticulum] + ATP [endoplasmic reticulum] + CoA [endoplasmic reticulum] | several | - | ACSL1 | -
(reversible) (No5) | 0.00023148 prot_Q9ULC5 [extracellular] + pmet_HMR_3000_REV [endoplasmic reticulum] → (6Z,9Z,12Z,15Z,18Z)-TPA [endoplasmic reticulum] + ATP [endoplasmic reticulum] + CoA [endoplasmic reticulum] | several | - | ACSL5 | -
(No2) | 0.0095785 prot_O95573 [extracellular] + pmet_HMR_3000 [endoplasmic reticulum] → (6Z,9Z,12Z,15Z,18Z)-tetracosapentaenoyl-CoA [endoplasmic reticulum] + AMP [endoplasmic reticulum] + PPi [endoplasmic reticulum] | several | - | ACSL3 | -
(No3) | 0.0095785 prot_O14975 [extracellular] + pmet_HMR_3000 [endoplasmic reticulum] → (6Z,9Z,12Z,15Z,18Z)-tetracosapentaenoyl-CoA [endoplasmic reticulum] + AMP [endoplasmic reticulum] + PPi [endoplasmic reticulum] | several | - | SLC27A2 | -
(No4) | 0.0095785 prot_P33121 [extracellular] + pmet_HMR_3000 [endoplasmic reticulum] → (6Z,9Z,12Z,15Z,18Z)-tetracosapentaenoyl-CoA [endoplasmic reticulum] + AMP [endoplasmic reticulum] + PPi [endoplasmic reticulum] | several | - | ACSL1 | -
(No5) | 0.0095785 prot_Q9ULC5 [extracellular] + pmet_HMR_3000 [endoplasmic reticulum] → (6Z,9Z,12Z,15Z,18Z)-tetracosapentaenoyl-CoA [endoplasmic reticulum] + AMP [endoplasmic reticulum] + PPi [endoplasmic reticulum] | several | - | ACSL5 | -
(arm) | (4Z,7Z,10Z,13Z,16Z)-DPA + ATP + CoA → pmet_HMR_3001 | endoplasmic reticulum | - | ACSL4 or ACSL3 or SLC27A2 or ACSL1 or ACSL5 | -
(No1) | 0.0095785 prot_O60488 [extracellular] + pmet_HMR_3001 [endoplasmic reticulum] → (4Z,7Z,10Z,13Z,16Z)-docosapentaenoyl-CoA [endoplasmic reticulum] + AMP [endoplasmic reticulum] + PPi [endoplasmic reticulum] | several | - | ACSL4 | -
(reversible) (arm) | (4Z,7Z,10Z,13Z,16Z)-docosapentaenoyl-CoA + AMP + PPi → pmet_HMR_3001_REV | endoplasmic reticulum | - | ACSL4 or ACSL3 or SLC27A2 or ACSL1 or ACSL5 | -
(reversible) (No1) | 0.00023148 prot_O60488 [extracellular] + pmet_HMR_3001_REV [endoplasmic reticulum] → (4Z,7Z,10Z,13Z,16Z)-DPA [endoplasmic reticulum] + ATP [endoplasmic reticulum] + CoA [endoplasmic reticulum] | several | - | ACSL4 | -
(reversible) (No2) | 0.00023148 prot_O95573 [extracellular] + pmet_HMR_3001_REV [endoplasmic reticulum] → (4Z,7Z,10Z,13Z,16Z)-DPA [endoplasmic reticulum] + ATP [endoplasmic reticulum] + CoA [endoplasmic reticulum] | several | - | ACSL3 | -
(reversible) (No3) | 0.00023148 prot_O14975 [extracellular] + pmet_HMR_3001_REV [endoplasmic reticulum] → (4Z,7Z,10Z,13Z,16Z)-DPA [endoplasmic reticulum] + ATP [endoplasmic reticulum] + CoA [endoplasmic reticulum] | several | - | SLC27A2 | -
(reversible) (No4) | 0.00023148 prot_P33121 [extracellular] + pmet_HMR_3001_REV [endoplasmic reticulum] → (4Z,7Z,10Z,13Z,16Z)-DPA [endoplasmic reticulum] + ATP [endoplasmic reticulum] + CoA [endoplasmic reticulum] | several | - | ACSL1 | -
(reversible) (No5) | 0.00023148 prot_Q9ULC5 [extracellular] + pmet_HMR_3001_REV [endoplasmic reticulum] → (4Z,7Z,10Z,13Z,16Z)-DPA [endoplasmic reticulum] + ATP [endoplasmic reticulum] + CoA [endoplasmic reticulum] | several | - | ACSL5 | -
(No2) | 0.0095785 prot_O95573 [extracellular] + pmet_HMR_3001 [endoplasmic reticulum] → (4Z,7Z,10Z,13Z,16Z)-docosapentaenoyl-CoA [endoplasmic reticulum] + AMP [endoplasmic reticulum] + PPi [endoplasmic reticulum] | several | - | ACSL3 | -
(No3) | 0.0095785 prot_O14975 [extracellular] + pmet_HMR_3001 [endoplasmic reticulum] → (4Z,7Z,10Z,13Z,16Z)-docosapentaenoyl-CoA [endoplasmic reticulum] + AMP [endoplasmic reticulum] + PPi [endoplasmic reticulum] | several | - | SLC27A2 | -
(No4) | 0.0095785 prot_P33121 [extracellular] + pmet_HMR_3001 [endoplasmic reticulum] → (4Z,7Z,10Z,13Z,16Z)-docosapentaenoyl-CoA [endoplasmic reticulum] + AMP [endoplasmic reticulum] + PPi [endoplasmic reticulum] | several | - | ACSL1 | -
(No5) | 0.0095785 prot_Q9ULC5 [extracellular] + pmet_HMR_3001 [endoplasmic reticulum] → (4Z,7Z,10Z,13Z,16Z)-docosapentaenoyl-CoA [endoplasmic reticulum] + AMP [endoplasmic reticulum] + PPi [endoplasmic reticulum] | several | - | ACSL5 | -
(arm) | (11Z,14Z)-eicosadienoic acid + ATP + CoA → pmet_HMR_3002 | endoplasmic reticulum | - | ACSL4 or ACSL3 or SLC27A2 or ACSL1 or ACSL5 | -
(No1) | 0.0095785 prot_O60488 [extracellular] + pmet_HMR_3002 [endoplasmic reticulum] → (11Z,14Z)-eicosadienoyl-CoA [endoplasmic reticulum] + AMP [endoplasmic reticulum] + PPi [endoplasmic reticulum] | several | - | ACSL4 | -
(reversible) (arm) | (11Z,14Z)-eicosadienoyl-CoA + AMP + PPi → pmet_HMR_3002_REV | endoplasmic reticulum | - | ACSL4 or ACSL3 or SLC27A2 or ACSL1 or ACSL5 | -
(reversible) (No1) | 0.00023148 prot_O60488 [extracellular] + pmet_HMR_3002_REV [endoplasmic reticulum] → (11Z,14Z)-eicosadienoic acid [endoplasmic reticulum] + ATP [endoplasmic reticulum] + CoA [endoplasmic reticulum] | several | - | ACSL4 | -
(reversible) (No2) | 0.00023148 prot_O95573 [extracellular] + pmet_HMR_3002_REV [endoplasmic reticulum] → (11Z,14Z)-eicosadienoic acid [endoplasmic reticulum] + ATP [endoplasmic reticulum] + CoA [endoplasmic reticulum] | several | - | ACSL3 | -
(reversible) (No3) | 0.00023148 prot_O14975 [extracellular] + pmet_HMR_3002_REV [endoplasmic reticulum] → (11Z,14Z)-eicosadienoic acid [endoplasmic reticulum] + ATP [endoplasmic reticulum] + CoA [endoplasmic reticulum] | several | - | SLC27A2 | -
(reversible) (No4) | 0.00023148 prot_P33121 [extracellular] + pmet_HMR_3002_REV [endoplasmic reticulum] → (11Z,14Z)-eicosadienoic acid [endoplasmic reticulum] + ATP [endoplasmic reticulum] + CoA [endoplasmic reticulum] | several | - | ACSL1 | -
(reversible) (No5) | 0.00023148 prot_Q9ULC5 [extracellular] + pmet_HMR_3002_REV [endoplasmic reticulum] → (11Z,14Z)-eicosadienoic acid [endoplasmic reticulum] + ATP [endoplasmic reticulum] + CoA [endoplasmic reticulum] | several | - | ACSL5 | -
(No2) | 0.0095785 prot_O95573 [extracellular] + pmet_HMR_3002 [endoplasmic reticulum] → (11Z,14Z)-eicosadienoyl-CoA [endoplasmic reticulum] + AMP [endoplasmic reticulum] + PPi [endoplasmic reticulum] | several | - | ACSL3 | -
(No3) | 0.0095785 prot_O14975 [extracellular] + pmet_HMR_3002 [endoplasmic reticulum] → (11Z,14Z)-eicosadienoyl-CoA [endoplasmic reticulum] + AMP [endoplasmic reticulum] + PPi [endoplasmic reticulum] | several | - | SLC27A2 | -
(No4) | 0.0095785 prot_P33121 [extracellular] + pmet_HMR_3002 [endoplasmic reticulum] → (11Z,14Z)-eicosadienoyl-CoA [endoplasmic reticulum] + AMP [endoplasmic reticulum] + PPi [endoplasmic reticulum] | several | - | ACSL1 | -
(No5) | 0.0095785 prot_Q9ULC5 [extracellular] + pmet_HMR_3002 [endoplasmic reticulum] → (11Z,14Z)-eicosadienoyl-CoA [endoplasmic reticulum] + AMP [endoplasmic reticulum] + PPi [endoplasmic reticulum] | several | - | ACSL5 | -
(arm) | (13Z,16Z)-docosadienoic acid + ATP + CoA → pmet_HMR_3003 | endoplasmic reticulum | - | ACSL4 or ACSL3 or SLC27A2 or ACSL1 or ACSL5 | -
(No1) | 0.0095785 prot_O60488 [extracellular] + pmet_HMR_3003 [endoplasmic reticulum] → (13Z,16Z)-docosadienoyl-CoA [endoplasmic reticulum] + AMP [endoplasmic reticulum] + PPi [endoplasmic reticulum] | several | - | ACSL4 | -
(reversible) (arm) | (13Z,16Z)-docosadienoyl-CoA + AMP + PPi → pmet_HMR_3003_REV | endoplasmic reticulum | - | ACSL4 or ACSL3 or SLC27A2 or ACSL1 or ACSL5 | -
(reversible) (No1) | 0.00023148 prot_O60488 [extracellular] + pmet_HMR_3003_REV [endoplasmic reticulum] → (13Z,16Z)-docosadienoic acid [endoplasmic reticulum] + ATP [endoplasmic reticulum] + CoA [endoplasmic reticulum] | several | - | ACSL4 | -
(reversible) (No2) | 0.00023148 prot_O95573 [extracellular] + pmet_HMR_3003_REV [endoplasmic reticulum] → (13Z,16Z)-docosadienoic acid [endoplasmic reticulum] + ATP [endoplasmic reticulum] + CoA [endoplasmic reticulum] | several | - | ACSL3 | -
(reversible) (No3) | 0.00023148 prot_O14975 [extracellular] + pmet_HMR_3003_REV [endoplasmic reticulum] → (13Z,16Z)-docosadienoic acid [endoplasmic reticulum] + ATP [endoplasmic reticulum] + CoA [endoplasmic reticulum] | several | - | SLC27A2 | -
(reversible) (No4) | 0.00023148 prot_P33121 [extracellular] + pmet_HMR_3003_REV [endoplasmic reticulum] → (13Z,16Z)-docosadienoic acid [endoplasmic reticulum] + ATP [endoplasmic reticulum] + CoA [endoplasmic reticulum] | several | - | ACSL1 | -
(reversible) (No5) | 0.00023148 prot_Q9ULC5 [extracellular] + pmet_HMR_3003_REV [endoplasmic reticulum] → (13Z,16Z)-docosadienoic acid [endoplasmic reticulum] + ATP [endoplasmic reticulum] + CoA [endoplasmic reticulum] | several | - | ACSL5 | -
(No2) | 0.0095785 prot_O95573 [extracellular] + pmet_HMR_3003 [endoplasmic reticulum] → (13Z,16Z)-docosadienoyl-CoA [endoplasmic reticulum] + AMP [endoplasmic reticulum] + PPi [endoplasmic reticulum] | several | - | ACSL3 | -
(No3) | 0.0095785 prot_O14975 [extracellular] + pmet_HMR_3003 [endoplasmic reticulum] → (13Z,16Z)-docosadienoyl-CoA [endoplasmic reticulum] + AMP [endoplasmic reticulum] + PPi [endoplasmic reticulum] | several | - | SLC27A2 | -
(No4) | 0.0095785 prot_P33121 [extracellular] + pmet_HMR_3003 [endoplasmic reticulum] → (13Z,16Z)-docosadienoyl-CoA [endoplasmic reticulum] + AMP [endoplasmic reticulum] + PPi [endoplasmic reticulum] | several | - | ACSL1 | -
(No5) | 0.0095785 prot_Q9ULC5 [extracellular] + pmet_HMR_3003 [endoplasmic reticulum] → (13Z,16Z)-docosadienoyl-CoA [endoplasmic reticulum] + AMP [endoplasmic reticulum] + PPi [endoplasmic reticulum] | several | - | ACSL5 | -